Cardiolipin Biosynthesis CL(16:1(9Z)/18:1(9Z)/18:1(9Z)/18:0) (SMP0069153, PW070166)

Organism: Mus musculus
Category: Metabolic

Description:
Cardiolipin (CL) is an important component of the inner mitochondrial membrane where it constitutes about 20% of the total lipid composition. It is essential for the optimal function of numerous enzymes that are involved in mitochondrial energy metabolism (Wikipedia). Cardiolipin biosynthesis occurs mainly in the mitochondria, but there also exists an alternative synthesis route for CDP-diacylglycerol that takes place in the endoplasmic reticulum. This second route may supplement this pathway. All membrane-localized enzymes are coloured dark green in the image. First, dihydroxyacetone phosphate (or glycerone phosphate) from glycolysis is used by the cytosolic enzyme glycerol-3-phosphate dehydrogenase [NAD(+)] to synthesize sn-glycerol 3-phosphate. Second, the mitochondrial outer membrane enzyme glycerol-3-phosphate acyltransferase esterifies an acyl-group to the sn-1 position of sn-glycerol 3-phosphate to form 1-acyl-sn-glycerol 3-phosphate (lysophosphatidic acid or LPA). Third, the enzyme 1-acyl-sn-glycerol-3-phosphate acyltransferase converts LPA into phosphatidic acid (PA or 1,2-diacyl-sn-glycerol 3-phosphate) by esterifying an acyl-group to the sn-2 position of the glycerol backbone. PA is then transferred to the inner mitochondrial membrane to continue cardiolipin synthesis. Fourth, magnesium-dependent phosphatidate cytidylyltransferase catalyzes the conversion of PA into CDP-diacylglycerol. Fifth, CDP-diacylglycerol--glycerol-3-phosphate 3-phosphatidyltransferase synthesizes phosphatidylglycerophosphate (PGP). Sixth, phosphatidylglycerophosphatase and protein-tyrosine phosphatase dephosphorylates PGP to form phosphatidylglycerol (PG). Last, cardiolipin synthase catalyzes the synthesis of cardiolipin by transferring a phosphatidyl group from a second CDP-diacylglycerol to PG. It requires a divalent metal cation cofactor.

Steps:
1. NADH + Dihydroxyacetone phosphate + Hydrogen Ion => NAD + Glycerol 3-phosphate; catalyst: Glycerol-3-phosphate dehydrogenase [NAD(+)], cytoplasmic (Gpd1)
2. Palmitoleyl-CoA + Glycerol 3-phosphate => Coenzyme A + LPA(16:1(9Z)/0:0); catalyst: Glycerol-3-phosphate acyltransferase 1, mitochondrial (Gpam)
3. LPA(16:1(9Z)/0:0) + Oleoyl-CoA => PA(16:1(9Z)/18:1(9Z)) + Coenzyme A; catalyst: 1-acyl-sn-glycerol-3-phosphate acyltransferase epsilon (Agpat5)
4. Transport: PA(16:1(9Z)/18:1(9Z)) [Mitochondrial Outer Membrane] => PA(16:1(9Z)/18:1(9Z)) [Mitochondrial Inner Membrane]
5. PA(16:1(9Z)/18:1(9Z)) + Cytidine triphosphate => Pyrophosphate + CDP-DG(16:1(9Z)/18:1(9Z)); catalyst: Phosphatidate cytidylyltransferase 2 (Cds2); EC 2.7.7.41
6. Glycerol 3-phosphate + CDP-DG(16:1(9Z)/18:1(9Z)) => Cytidine monophosphate + PGP(16:1(9Z)/18:1(9Z)); catalyst: CDP-diacylglycerol--glycerol-3-phosphate 3-phosphatidyltransferase, mitochondrial (Pgs1); EC 2.7.8.5
7. Water + PGP(16:1(9Z)/18:1(9Z)) => PG(16:1(9Z)/18:1(9Z)) + Phosphate; catalyst: Phosphatidylglycerophosphatase and protein-tyrosine phosphatase 1 (Ptpmt1)
8. CDP-DG(18:1(9Z)/18:0) + PG(16:1(9Z)/18:1(9Z)) => Cytidine monophosphate + CL(16:1(9Z)/18:1(9Z)/18:1(9Z)/18:0); catalyst: Cardiolipin synthase (CMP-forming) (Crls1)

Linked pathways:
Glycolysis via Dihydroxyacetone phosphate

Proteins:
Glycerol-3-phosphate acyltransferase 1, mitochondrial (Gpam, Q61586); Phosphatidylglycerophosphatase and protein-tyrosine phosphatase 1 (Ptpmt1, Q66GT5); CDP-diacylglycerol--glycerol-3-phosphate 3-phosphatidyltransferase, mitochondrial (Pgs1, Q8BHF7); Phosphatidate cytidylyltransferase 2 (Cds2, Q99L43); 1-acyl-sn-glycerol-3-phosphate acyltransferase epsilon (Agpat5, Q9D1E8); Cardiolipin synthase (CMP-forming) (Crls1, Q80ZM8); Glycerol-3-phosphate dehydrogenase [NAD(+)], cytoplasmic (Gpd1, P13707)

Metabolites:
CDP-DG(16:1(9Z)/18:1(9Z)); CDP-DG(18:1(9Z)/18:0); CL(16:1(9Z)/18:1(9Z)/18:1(9Z)/18:0); Coenzyme A; Cytidine monophosphate; Cytidine triphosphate; Dihydroxyacetone phosphate; Glycerol 3-phosphate; Hydrogen Ion; LPA(16:1(9Z)/0:0); NAD; NADH; Oleoyl-CoA; PA(16:1(9Z)/18:1(9Z)); PG(16:1(9Z)/18:1(9Z)); PGP(16:1(9Z)/18:1(9Z)); Palmitoleyl-CoA; Phosphate; Pyrophosphate; Water